model_modified (SysBioChalmers/EnzymeConstrained_humanModels): Transport reactions (part 5 of 9)
Organism: Homo sapiens
1826 reactions and 349 genes.

reaction | equation | compartment | EC | gene rule | PMID
HMR_5460 | glycine [cytosol] + serine [extracellular] <=> glycine [extracellular] + serine [cytosol] | several | - | SLC7A5 or SLC3A2 | 14770309, 14770310
HMR_5320 | glycine [extracellular] + Na+ [extracellular] => glycine [cytosol] + Na+ [cytosol] | several | - | SLC38A1 or SLC38A2 or SLC6A14 | 12845534, 10823827, 11452978, 15632147
HMR_5461 | glycine [cytosol] + methionine [extracellular] <=> glycine [extracellular] + methionine [cytosol] | several | - | SLC7A5 | 14770309, 14770310
HMR_5462 | glycine [cytosol] + tryptophan [extracellular] <=> glycine [extracellular] + tryptophan [cytosol] | several | - | SLC7A5 | 14770309, 14770310
HMR_5463 | glycine [cytosol] + phenylalanine [extracellular] <=> glycine [extracellular] + phenylalanine [cytosol] | several | - | SLC7A5 | 14770309, 14770310
HMR_5464 | glycine [cytosol] + tyrosine [extracellular] <=> glycine [extracellular] + tyrosine [cytosol] | several | - | SLC7A5 | 14770309, 14770310
HMR_5466 | glycine [cytosol] + leucine [extracellular] <=> glycine [extracellular] + leucine [cytosol] | several | - | SLC7A5 | 14770309, 14770310
HMR_5467 | glycine [cytosol] + proline [extracellular] <=> glycine [extracellular] + proline [cytosol] | several | - | SLC7A5 | 14770309, 14770310
HMR_5469 | glycine [cytosol] + valine [extracellular] <=> glycine [extracellular] + valine [cytosol] | several | - | SLC7A5 | 14770309, 14770310
HMR_5470 | glycine [cytosol] + threonine [extracellular] <=> glycine [extracellular] + threonine [cytosol] | several | - | SLC7A5 or SLC3A2 | 14770309, 14770310
HMR_5471 | glycine [cytosol] + homoserine [extracellular] <=> glycine [extracellular] + homoserine [cytosol] | several | - | SLC7A5 | 14770309, 14770310
HMR_5589 | glycine [extracellular] + Na+ [extracellular] + serine [cytosol] => glycine [cytosol] + Na+ [cytosol] + serine [extracellular] | several | - | SLC7A6 or SLC7A5 | 14770309, 14770310
HMR_5632 | glycine [cytosol] + Na+ [extracellular] + serine [extracellular] => glycine [extracellular] + Na+ [cytosol] + serine [cytosol] | several | - | SLC7A6 or SLC7A5 | 14770309, 14770310
HMR_5590 | glycine [extracellular] + methionine [cytosol] + Na+ [extracellular] => glycine [cytosol] + methionine [extracellular] + Na+ [cytosol] | several | - | SLC7A6 or SLC7A5 | 14770309, 14770310
HMR_5647 | glycine [cytosol] + methionine [extracellular] + Na+ [extracellular] => glycine [extracellular] + methionine [cytosol] + Na+ [cytosol] | several | - | SLC7A6 or SLC7A5 | 14770309, 14770310
HMR_5591 | glycine [extracellular] + Na+ [extracellular] + tryptophan [cytosol] => glycine [cytosol] + Na+ [cytosol] + tryptophan [extracellular] | several | - | SLC7A6 or SLC7A5 | 14770309, 14770310
HMR_5662 | glycine [cytosol] + Na+ [extracellular] + tryptophan [extracellular] => glycine [extracellular] + Na+ [cytosol] + tryptophan [cytosol] | several | - | SLC7A6 or SLC7A5 | 14770309, 14770310
HMR_5592 | glycine [extracellular] + Na+ [extracellular] + phenylalanine [cytosol] => glycine [cytosol] + Na+ [cytosol] + phenylalanine [extracellular] | several | - | SLC7A6 or SLC7A5 | 14770309, 14770310
HMR_5677 | glycine [cytosol] + Na+ [extracellular] + phenylalanine [extracellular] => glycine [extracellular] + Na+ [cytosol] + phenylalanine [cytosol] | several | - | SLC7A6 | 14770309, 14770310
HMR_5593 | glycine [extracellular] + Na+ [extracellular] + tyrosine [cytosol] => glycine [cytosol] + Na+ [cytosol] + tyrosine [extracellular] | several | - | SLC7A6 or SLC7A5 | 14770309, 14770310
HMR_5692 | glycine [cytosol] + Na+ [extracellular] + tyrosine [extracellular] => glycine [extracellular] + Na+ [cytosol] + tyrosine [cytosol] | several | - | SLC7A6 | 14770309, 14770310
HMR_5595 | glycine [extracellular] + leucine [cytosol] + Na+ [extracellular] => glycine [cytosol] + leucine [extracellular] + Na+ [cytosol] | several | - | SLC7A6 or SLC7A5 | 14770309, 14770310
HMR_5722 | glycine [cytosol] + leucine [extracellular] + Na+ [extracellular] => glycine [extracellular] + leucine [cytosol] + Na+ [cytosol] | several | - | SLC7A6 | 14770309, 14770310
HMR_5596 | glycine [extracellular] + Na+ [extracellular] + proline [cytosol] => glycine [cytosol] + Na+ [cytosol] + proline [extracellular] | several | - | SLC7A6 or SLC7A5 | 14770309, 14770310
HMR_5737 | glycine [cytosol] + Na+ [extracellular] + proline [extracellular] => glycine [extracellular] + Na+ [cytosol] + proline [cytosol] | several | - | SLC7A6 | 14770309, 14770310
HMR_5598 | glycine [extracellular] + Na+ [extracellular] + valine [cytosol] => glycine [cytosol] + Na+ [cytosol] + valine [extracellular] | several | - | SLC7A6 or SLC7A5 | 14770309, 14770310
HMR_5767 | glycine [cytosol] + Na+ [extracellular] + valine [extracellular] => glycine [extracellular] + Na+ [cytosol] + valine [cytosol] | several | - | SLC7A6 | 14770309, 14770310
HMR_5599 | glycine [extracellular] + Na+ [extracellular] + threonine [cytosol] => glycine [cytosol] + Na+ [cytosol] + threonine [extracellular] | several | - | SLC7A6 or SLC7A5 | 14770309, 14770310
HMR_5782 | glycine [cytosol] + Na+ [extracellular] + threonine [extracellular] => glycine [extracellular] + Na+ [cytosol] + threonine [cytosol] | several | - | SLC7A6 | 14770309, 14770310
HMR_5600 | glycine [extracellular] + homoserine [cytosol] + Na+ [extracellular] => glycine [cytosol] + homoserine [extracellular] + Na+ [cytosol] | several | - | SLC7A6 or SLC7A5 | 14770309, 14770310
HMR_5797 | glycine [cytosol] + homoserine [extracellular] + Na+ [extracellular] => glycine [extracellular] + homoserine [cytosol] + Na+ [cytosol] | several | - | SLC7A6 | 14770309, 14770310
HMR_5601 | glycine [extracellular] + isoleucine [cytosol] + Na+ [extracellular] => glycine [cytosol] + isoleucine [extracellular] + Na+ [cytosol] | several | - | SLC7A6 or SLC7A5 | 14770309, 14770310
HMR_5812 | glycine [cytosol] + isoleucine [extracellular] + Na+ [extracellular] => glycine [extracellular] + isoleucine [cytosol] + Na+ [cytosol] | several | - | SLC7A6 | 14770309, 14770310
HMR_5829 | glycine [extracellular] + Na+ [extracellular] + ornithine [cytosol] => glycine [cytosol] + Na+ [cytosol] + ornithine [extracellular] | several | - | SLC7A6 | 14770309, 14770310
Transport of Glycine   via Proton Symport, Reversible, Lysosomal | glycine [lysosome] + H+ [lysosome] <=> glycine [cytosol] + H+ [cytosol] | several | 2.7.1.31 | SLC36A1 | 11390972, 11959859
Hydrolysis of Glycylycine for Uptake | H2O + Glycyl-Glycine <=> 2 glycine | cytosol | - | CNDP2 | 6993048, 4919261, 20178671, 12473676
Hydrolysis of Glycylsarcosine for Uptake | H2O + Glycylsarcosine <=> glycine + sarcosine | cytosol | - | TPP1 | 6746633, 4778946, 7171621, 3293467
Hydrolysis of Glycylproline | H2O + L-Prolinylglycine <=> glycine + proline | cytosol | - | PEPD | 15552267
Hydrolysis of Glycylleucine | H2O + Glycylleucine <=> glycine + leucine | cytosol | 3.4.11.2 | CNDP2 | 4074331, 964683
Hydrolysis of Prolylglycine | H2O + Glycylproline <=> glycine + proline | cytosol | 3.4.13.18 | PEPD | 14580160, 2317925, 18340504
HMR_5087 | proline [cytosol] => proline [extracellular] | several | - | SLC7A2 or SLC7A5 or SLC36A1 or SLC7A1 or SLC43A1 or SLC7A7 or SLC43A2 | 12930836, 16288981, 911815, 10049700, 10574970, 11389679, 11557028, 11564694, 12824232, 14574404
HMR_5322 | Na+ [extracellular] + proline [extracellular] => Na+ [cytosol] + proline [cytosol] | several | - | SLC6A15 or SLC38A1 or SLC38A2 | 12845534, 10823827, 11452978, 15632147
HMR_5506 | proline [cytosol] + serine [extracellular] <=> proline [extracellular] + serine [cytosol] | several | - | SLC7A5 | 14770309, 14770310
HMR_5517 | methionine [cytosol] + proline [extracellular] <=> methionine [extracellular] + proline [cytosol] | several | - | SLC7A5 | 14770309, 14770310
HMR_5324 | methionine [extracellular] + Na+ [extracellular] => methionine [cytosol] + Na+ [cytosol] | several | - | SLC6A15 or SLC38A1 or SLC38A2 or SLC22A5 or SLC6A14 | 12845534
HMR_5073 | methionine [cytosol] => methionine [extracellular] | several | - | SLC7A2 or SLC7A5 or SLC36A1 or SLC7A1 or SLC43A1 or SLC7A7 or SLC43A2 | 12930836, 16288981, 911815, 10049700, 10574970, 11389679, 11557028, 11564694, 12824232, 14574404
HMR_5500 | methionine [cytosol] + serine [extracellular] <=> methionine [extracellular] + serine [cytosol] | several | - | SLC7A5 | 14770309, 14770310
HMR_5512 | methionine [cytosol] + tryptophan [extracellular] <=> methionine [extracellular] + tryptophan [cytosol] | several | - | SLC7A5 | 14770309, 14770310
HMR_5513 | methionine [cytosol] + phenylalanine [extracellular] <=> methionine [extracellular] + phenylalanine [cytosol] | several | - | SLC7A5 | 14770309, 14770310
HMR_5514 | methionine [cytosol] + tyrosine [extracellular] <=> methionine [extracellular] + tyrosine [cytosol] | several | - | SLC7A5 | 14770309, 14770310
HMR_5516 | leucine [cytosol] + methionine [extracellular] <=> leucine [extracellular] + methionine [cytosol] | several | - | SLC7A5 and SLC3A2 | 14770309, 14770310
HMR_5085 | leucine [cytosol] <=> leucine [extracellular] | several | - | SLC7A2 or SLC7A5 or SLC36A1 or SLC7A1 or SLC43A1 or SLC7A7 or SLC43A2 | 12930836, 16288981, 911815, 10049700, 10574970, 11389679, 11557028, 11564694, 12824232, 14574404
HMR_5315 | leucine [extracellular] + Na+ [extracellular] => leucine [cytosol] + Na+ [cytosol] | several | - | SLC7A2 or SLC6A15 or SLC38A1 or SLC38A2 or SLC7A1 or SLC3A2 or SLC6A14 | 12930836, 17322374
HMR_5505 | leucine [cytosol] + serine [extracellular] <=> leucine [extracellular] + serine [cytosol] | several | - | SLC7A5 | 14770309, 14770310
HMR_5526 | leucine [cytosol] + tryptophan [extracellular] <=> leucine [extracellular] + tryptophan [cytosol] | several | - | SLC7A5 | 14770309, 14770310
HMR_5535 | leucine [cytosol] + phenylalanine [extracellular] <=> leucine [extracellular] + phenylalanine [cytosol] | several | - | SLC7A5 or ABCA1 | 14770309, 14770310
HMR_5543 | leucine [cytosol] + tyrosine [extracellular] <=> leucine [extracellular] + tyrosine [cytosol] | several | - | SLC7A5 | 14770309, 14770310
HMR_5557 | leucine [cytosol] + proline [extracellular] <=> leucine [extracellular] + proline [cytosol] | several | - | SLC7A5 | 14770309, 14770310
HMR_5559 | leucine [cytosol] + valine [extracellular] <=> leucine [extracellular] + valine [cytosol] | several | - | SLC7A5 | 14770309, 14770310
HMR_5560 | leucine [cytosol] + threonine [extracellular] <=> leucine [extracellular] + threonine [cytosol] | several | - | SLC7A5 | 14770309, 14770310
HMR_5561 | homoserine [cytosol] + leucine [extracellular] <=> homoserine [extracellular] + leucine [cytosol] | several | - | SLC7A5 | 14770309, 14770310
HMR_5441 | homoserine [cytosol] <=> homoserine [extracellular] | several | - | SLC43A1 | 12930836, 16288981, 911815, 10049700, 10574970, 11389679, 11557028, 11564694, 12824232, 14574404
HMR_5510 | homoserine [cytosol] + serine [extracellular] <=> homoserine [extracellular] + serine [cytosol] | several | - | SLC7A5 | 14770309, 14770310
HMR_5521 | homoserine [cytosol] + methionine [extracellular] <=> homoserine [extracellular] + methionine [cytosol] | several | - | SLC7A5 | 14770309, 14770310
HMR_5531 | homoserine [cytosol] + tryptophan [extracellular] <=> homoserine [extracellular] + tryptophan [cytosol] | several | - | SLC7A5 or ABCA1 | 14770309, 14770310
HMR_5540 | homoserine [cytosol] + phenylalanine [extracellular] <=> homoserine [extracellular] + phenylalanine [cytosol] | several | - | SLC7A5 or ABCA1 | 14770309, 14770310
HMR_5548 | homoserine [cytosol] + tyrosine [extracellular] <=> homoserine [extracellular] + tyrosine [cytosol] | several | - | SLC7A5 | 14770309, 14770310
HMR_5566 | homoserine [cytosol] + proline [extracellular] <=> homoserine [extracellular] + proline [cytosol] | several | - | SLC7A5 | 14770309, 14770310
HMR_5573 | homoserine [cytosol] + valine [extracellular] <=> homoserine [extracellular] + valine [cytosol] | several | - | SLC7A5 | 14770309, 14770310
HMR_5575 | homoserine [cytosol] + threonine [extracellular] <=> homoserine [extracellular] + threonine [cytosol] | several | - | SLC7A5 | 14770309, 14770310
HMR_5577 | homoserine [cytosol] + isoleucine [extracellular] <=> homoserine [extracellular] + isoleucine [cytosol] | several | - | SLC7A5 | 14770309, 14770310
HMR_5799 | glutamine [cytosol] + homoserine [extracellular] + Na+ [extracellular] => glutamine [extracellular] + homoserine [cytosol] + Na+ [cytosol] | several | - | SLC7A6 | 14770309, 14770310
HMR_5625 | glutamine [extracellular] + leucine [cytosol] + Na+ [extracellular] => glutamine [cytosol] + leucine [extracellular] + Na+ [cytosol] | several | - | SLC7A6 or SLC7A5 | 14770309, 14770310
HMR_5724 | glutamine [cytosol] + leucine [extracellular] + Na+ [extracellular] => glutamine [extracellular] + leucine [cytosol] + Na+ [cytosol] | several | - | SLC7A6 | 14770309, 14770310
HMR_5626 | glutamine [extracellular] + Na+ [extracellular] + proline [cytosol] => glutamine [cytosol] + Na+ [cytosol] + proline [extracellular] | several | - | SLC7A6 or SLC7A5 | 14770309, 14770310
HMR_5739 | glutamine [cytosol] + Na+ [extracellular] + proline [extracellular] => glutamine [extracellular] + Na+ [cytosol] + proline [cytosol] | several | - | SLC7A6 | 14770309, 14770310
HMR_5628 | glutamine [extracellular] + Na+ [extracellular] + valine [cytosol] => glutamine [cytosol] + Na+ [cytosol] + valine [extracellular] | several | - | SLC7A6 or SLC7A5 | 14770309, 14770310
HMR_5769 | glutamine [cytosol] + Na+ [extracellular] + valine [extracellular] => glutamine [extracellular] + Na+ [cytosol] + valine [cytosol] | several | - | SLC7A6 | 14770309, 14770310
HMR_5629 | glutamine [extracellular] + Na+ [extracellular] + threonine [cytosol] => glutamine [cytosol] + Na+ [cytosol] + threonine [extracellular] | several | - | SLC7A6 or SLC1A5 | 14770309, 14770310
HMR_5784 | glutamine [cytosol] + Na+ [extracellular] + threonine [extracellular] => glutamine [extracellular] + Na+ [cytosol] + threonine [cytosol] | several | - | SLC7A6 or SLC1A5 | 14770309, 14770310
HMR_5630 | glutamine [extracellular] + homoserine [cytosol] + Na+ [extracellular] => glutamine [cytosol] + homoserine [extracellular] + Na+ [cytosol] | several | - | SLC7A6 or SLC7A5 | 14770309, 14770310
HMR_5814 | glutamine [cytosol] + isoleucine [extracellular] + Na+ [extracellular] => glutamine [extracellular] + isoleucine [cytosol] + Na+ [cytosol] | several | - | SLC7A6 | 14770309, 14770310
HMR_5631 | glutamine [extracellular] + isoleucine [cytosol] + Na+ [extracellular] => glutamine [cytosol] + isoleucine [extracellular] + Na+ [cytosol] | several | - | SLC7A6 or SLC7A5 | 14770309, 14770310
HMR_5511 | isoleucine [cytosol] + serine [extracellular] <=> isoleucine [extracellular] + serine [cytosol] | several | - | SLC7A5 | 14770309, 14770310
HMR_5522 | isoleucine [cytosol] + methionine [extracellular] <=> isoleucine [extracellular] + methionine [cytosol] | several | - | SLC7A5 | 14770309, 14770310
HMR_5532 | isoleucine [cytosol] + tryptophan [extracellular] <=> isoleucine [extracellular] + tryptophan [cytosol] | several | - | SLC7A5 or ABCA1 | 14770309, 14770310
HMR_5541 | isoleucine [cytosol] + phenylalanine [extracellular] <=> isoleucine [extracellular] + phenylalanine [cytosol] | several | - | SLC7A5 or ABCA1 | 14770309, 14770310
HMR_5549 | isoleucine [cytosol] + tyrosine [extracellular] <=> isoleucine [extracellular] + tyrosine [cytosol] | several | - | SLC7A5 | 14770309, 14770310
HMR_5562 | isoleucine [cytosol] + leucine [extracellular] <=> isoleucine [extracellular] + leucine [cytosol] | several | - | SLC7A5 | 14770309, 14770310
HMR_5567 | isoleucine [cytosol] + proline [extracellular] <=> isoleucine [extracellular] + proline [cytosol] | several | - | SLC7A5 | 14770309, 14770310
HMR_5574 | isoleucine [cytosol] + valine [extracellular] <=> isoleucine [extracellular] + valine [cytosol] | several | - | SLC7A5 | 14770309, 14770310
HMR_5576 | isoleucine [cytosol] + threonine [extracellular] <=> isoleucine [extracellular] + threonine [cytosol] | several | - | SLC7A5 | 14770309, 14770310
HMR_5815 | isoleucine [extracellular] + Na+ [extracellular] + serine [cytosol] => isoleucine [cytosol] + Na+ [cytosol] + serine [extracellular] | several | - | SLC7A6 | 14770309, 14770310
HMR_5646 | isoleucine [cytosol] + Na+ [extracellular] + serine [extracellular] => isoleucine [extracellular] + Na+ [cytosol] + serine [cytosol] | several | - | SLC7A6 or SLC7A5 | 14770309, 14770310
HMR_5816 | isoleucine [extracellular] + methionine [cytosol] + Na+ [extracellular] => isoleucine [cytosol] + methionine [extracellular] + Na+ [cytosol] | several | - | SLC7A6 | 14770309, 14770310
HMR_5661 | isoleucine [cytosol] + methionine [extracellular] + Na+ [extracellular] => isoleucine [extracellular] + methionine [cytosol] + Na+ [cytosol] | several | - | SLC7A6 or SLC7A5 | 14770309, 14770310
HMR_5817 | isoleucine [extracellular] + Na+ [extracellular] + tryptophan [cytosol] => isoleucine [cytosol] + Na+ [cytosol] + tryptophan [extracellular] | several | - | SLC7A6 | 14770309, 14770310
HMR_5676 | isoleucine [cytosol] + Na+ [extracellular] + tryptophan [extracellular] => isoleucine [extracellular] + Na+ [cytosol] + tryptophan [cytosol] | several | - | SLC7A6 or SLC7A5 | 14770309, 14770310
HMR_5818 | isoleucine [extracellular] + Na+ [extracellular] + phenylalanine [cytosol] => isoleucine [cytosol] + Na+ [cytosol] + phenylalanine [extracellular] | several | - | SLC7A6 | 14770309, 14770310
HMR_5691 | isoleucine [cytosol] + Na+ [extracellular] + phenylalanine [extracellular] => isoleucine [extracellular] + Na+ [cytosol] + phenylalanine [cytosol] | several | - | SLC7A6 | 14770309, 14770310
HMR_5819 | isoleucine [extracellular] + Na+ [extracellular] + tyrosine [cytosol] => isoleucine [cytosol] + Na+ [cytosol] + tyrosine [extracellular] | several | - | SLC7A6 | 14770309, 14770310
HMR_5706 | isoleucine [cytosol] + Na+ [extracellular] + tyrosine [extracellular] => isoleucine [extracellular] + Na+ [cytosol] + tyrosine [cytosol] | several | - | SLC7A6 | 14770309, 14770310
HMR_5821 | isoleucine [extracellular] + leucine [cytosol] + Na+ [extracellular] => isoleucine [cytosol] + leucine [extracellular] + Na+ [cytosol] | several | - | SLC7A6 | 14770309, 14770310
HMR_5736 | isoleucine [cytosol] + leucine [extracellular] + Na+ [extracellular] => isoleucine [extracellular] + leucine [cytosol] + Na+ [cytosol] | several | - | SLC7A6 | 14770309, 14770310
HMR_5822 | isoleucine [extracellular] + Na+ [extracellular] + proline [cytosol] => isoleucine [cytosol] + Na+ [cytosol] + proline [extracellular] | several | - | SLC7A6 | 14770309, 14770310
HMR_5751 | isoleucine [cytosol] + Na+ [extracellular] + proline [extracellular] => isoleucine [extracellular] + Na+ [cytosol] + proline [cytosol] | several | - | SLC7A6 | 14770309, 14770310
HMR_5824 | isoleucine [extracellular] + Na+ [extracellular] + valine [cytosol] => isoleucine [cytosol] + Na+ [cytosol] + valine [extracellular] | several | - | SLC7A6 | 14770309, 14770310
HMR_5781 | isoleucine [cytosol] + Na+ [extracellular] + valine [extracellular] => isoleucine [extracellular] + Na+ [cytosol] + valine [cytosol] | several | - | SLC7A6 | 14770309, 14770310
HMR_5825 | isoleucine [extracellular] + Na+ [extracellular] + threonine [cytosol] => isoleucine [cytosol] + Na+ [cytosol] + threonine [extracellular] | several | - | SLC7A6 | 14770309, 14770310
HMR_5796 | isoleucine [cytosol] + Na+ [extracellular] + threonine [extracellular] => isoleucine [extracellular] + Na+ [cytosol] + threonine [cytosol] | several | - | SLC7A6 | 14770309, 14770310
HMR_5826 | homoserine [cytosol] + isoleucine [extracellular] + Na+ [extracellular] => homoserine [extracellular] + isoleucine [cytosol] + Na+ [cytosol] | several | - | SLC7A6 | 14770309, 14770310
HMR_5800 | homoserine [extracellular] + Na+ [extracellular] + serine [cytosol] => homoserine [cytosol] + Na+ [cytosol] + serine [extracellular] | several | - | SLC7A6 | 14770309, 14770310
HMR_5645 | homoserine [cytosol] + Na+ [extracellular] + serine [extracellular] => homoserine [extracellular] + Na+ [cytosol] + serine [cytosol] | several | - | SLC7A6 or SLC7A5 | 14770309, 14770310
HMR_5801 | homoserine [extracellular] + methionine [cytosol] + Na+ [extracellular] => homoserine [cytosol] + methionine [extracellular] + Na+ [cytosol] | several | - | SLC7A6 | 14770309, 14770310
HMR_5660 | homoserine [cytosol] + methionine [extracellular] + Na+ [extracellular] => homoserine [extracellular] + methionine [cytosol] + Na+ [cytosol] | several | - | SLC7A6 or SLC7A5 | 14770309, 14770310
HMR_5802 | homoserine [extracellular] + Na+ [extracellular] + tryptophan [cytosol] => homoserine [cytosol] + Na+ [cytosol] + tryptophan [extracellular] | several | - | SLC7A6 | 14770309, 14770310
HMR_5675 | homoserine [cytosol] + Na+ [extracellular] + tryptophan [extracellular] => homoserine [extracellular] + Na+ [cytosol] + tryptophan [cytosol] | several | - | SLC7A6 or SLC7A5 | 14770309, 14770310
HMR_5803 | homoserine [extracellular] + Na+ [extracellular] + phenylalanine [cytosol] => homoserine [cytosol] + Na+ [cytosol] + phenylalanine [extracellular] | several | - | SLC7A6 | 14770309, 14770310
HMR_5690 | homoserine [cytosol] + Na+ [extracellular] + phenylalanine [extracellular] => homoserine [extracellular] + Na+ [cytosol] + phenylalanine [cytosol] | several | - | SLC7A6 | 14770309, 14770310
HMR_5804 | homoserine [extracellular] + Na+ [extracellular] + tyrosine [cytosol] => homoserine [cytosol] + Na+ [cytosol] + tyrosine [extracellular] | several | - | SLC7A6 | 14770309, 14770310
HMR_5705 | homoserine [cytosol] + Na+ [extracellular] + tyrosine [extracellular] => homoserine [extracellular] + Na+ [cytosol] + tyrosine [cytosol] | several | - | SLC7A6 | 14770309, 14770310
HMR_5806 | homoserine [extracellular] + leucine [cytosol] + Na+ [extracellular] => homoserine [cytosol] + leucine [extracellular] + Na+ [cytosol] | several | - | SLC7A6 | 14770309, 14770310
HMR_5735 | homoserine [cytosol] + leucine [extracellular] + Na+ [extracellular] => homoserine [extracellular] + leucine [cytosol] + Na+ [cytosol] | several | - | SLC7A6 | 14770309, 14770310
HMR_5807 | homoserine [extracellular] + Na+ [extracellular] + proline [cytosol] => homoserine [cytosol] + Na+ [cytosol] + proline [extracellular] | several | - | SLC7A6 | 14770309, 14770310
HMR_5750 | homoserine [cytosol] + Na+ [extracellular] + proline [extracellular] => homoserine [extracellular] + Na+ [cytosol] + proline [cytosol] | several | - | SLC7A6 | 14770309, 14770310
HMR_5809 | homoserine [extracellular] + Na+ [extracellular] + valine [cytosol] => homoserine [cytosol] + Na+ [cytosol] + valine [extracellular] | several | - | SLC7A6 | 14770309, 14770310
HMR_5780 | homoserine [cytosol] + Na+ [extracellular] + valine [extracellular] => homoserine [extracellular] + Na+ [cytosol] + valine [cytosol] | several | - | SLC7A6 | 14770309, 14770310
HMR_5810 | homoserine [extracellular] + Na+ [extracellular] + threonine [cytosol] => homoserine [cytosol] + Na+ [cytosol] + threonine [extracellular] | several | - | SLC7A6 | 14770309, 14770310
HMR_5795 | homoserine [cytosol] + Na+ [extracellular] + threonine [extracellular] => homoserine [extracellular] + Na+ [cytosol] + threonine [cytosol] | several | - | SLC7A6 | 14770309, 14770310
HMR_5811 | homoserine [extracellular] + isoleucine [cytosol] + Na+ [extracellular] => homoserine [cytosol] + isoleucine [extracellular] + Na+ [cytosol] | several | - | SLC7A6 | 14770309, 14770310
HMR_5902 | isoleucine [extracellular] + lysine [cytosol] + Na+ [extracellular] => isoleucine [cytosol] + lysine [extracellular] + Na+ [cytosol] | several | - | SLC7A6 | 14770309, 14770310
HMR_5903 | arginine [cytosol] + isoleucine [extracellular] + Na+ [extracellular] => arginine [extracellular] + isoleucine [cytosol] + Na+ [cytosol] | several | - | SLC7A6 | 14770309, 14770310
HMR_5904 | isoleucine [extracellular] + Na+ [extracellular] + ornithine [cytosol] => isoleucine [cytosol] + Na+ [cytosol] + ornithine [extracellular] | several | - | SLC7A6 | 14770309, 14770310
HMR_5094 | ornithine [extracellular] => ornithine [cytosol] | several | - | SLC7A2 or SLC7A1 | 14770310, 11004451, 15465786, 16082501, 17466261, 7718542, 10049700, 10072483, 10391915, 10574970, 11311135, 11389679, 11557028, 11564694, 11742812, 11827462, 12117417, 12824232, 14574404, 7690540, 9751058, 9759917, 12883891, 16288981, 1904693, 4424190, 6432599, 9868191
HMR_5834 | alanine [extracellular] + Na+ [extracellular] + ornithine [cytosol] => alanine [cytosol] + Na+ [cytosol] + ornithine [extracellular] | several | - | SLC7A6 | 14770309, 14770310
HMR_5839 | glutamine [extracellular] + Na+ [extracellular] + ornithine [cytosol] => glutamine [cytosol] + Na+ [cytosol] + ornithine [extracellular] | several | - | SLC7A6 | 14770309, 14770310
HMR_5844 | Na+ [extracellular] + ornithine [cytosol] + serine [extracellular] => Na+ [cytosol] + ornithine [extracellular] + serine [cytosol] | several | - | SLC7A6 | 14770309, 14770310
HMR_5501 | serine [cytosol] + tryptophan [extracellular] <=> serine [extracellular] + tryptophan [cytosol] | several | - | SLC7A5 | 14770309, 14770310
HMR_5079 | serine [extracellular] => serine [cytosol] | several | - | SLC7A2 or SLC7A5 or SLC36A1 or SLC7A1 or SLC43A1 or SLC7A7 or SLC43A2 | 12930836, 16288981, 911815, 10049700, 10574970, 11389679, 11557028, 11564694, 12824232, 14574404
HMR_5502 | phenylalanine [cytosol] + serine [extracellular] <=> phenylalanine [extracellular] + serine [cytosol] | several | - | SLC7A5 | 14770309, 14770310
HMR_5082 | phenylalanine [cytosol] <=> phenylalanine [extracellular] | several | - | SLC7A2 or SLC7A5 or SLC36A1 or SLC7A1 or SLC43A1 or SLC7A7 or SLC43A2 | 12930836, 16288981, 911815, 10049700, 10574970, 11389679, 11557028, 11564694, 12824232, 14574404
HMR_5319 | Na+ [extracellular] + phenylalanine [extracellular] => Na+ [cytosol] + phenylalanine [cytosol] | several | - | SLC7A2 or SLC38A1 or SLC38A2 or SLC7A1 or SLC6A14 | -
HMR_5523 | phenylalanine [cytosol] + tryptophan [extracellular] <=> phenylalanine [extracellular] + tryptophan [cytosol] | several | - | SLC7A5 | 14770309, 14770310
HMR_5533 | phenylalanine [cytosol] + tyrosine [extracellular] <=> phenylalanine [extracellular] + tyrosine [cytosol] | several | - | SLC7A5 or ABCA1 | 14770309, 14770310
HMR_5536 | phenylalanine [cytosol] + proline [extracellular] <=> phenylalanine [extracellular] + proline [cytosol] | several | - | SLC7A5 or ABCA1 | 14770309, 14770310
HMR_5538 | phenylalanine [cytosol] + valine [extracellular] <=> phenylalanine [extracellular] + valine [cytosol] | several | - | SLC7A5 or ABCA1 | 14770309, 14770310
HMR_5539 | phenylalanine [cytosol] + threonine [extracellular] <=> phenylalanine [extracellular] + threonine [cytosol] | several | - | SLC7A5 or ABCA1 | 14770309, 14770310
HMR_5680 | Na+ [extracellular] + phenylalanine [extracellular] + serine [cytosol] => Na+ [cytosol] + phenylalanine [cytosol] + serine [extracellular] | several | - | SLC7A6 | 14770309, 14770310
HMR_5637 | Na+ [extracellular] + phenylalanine [cytosol] + serine [extracellular] => Na+ [cytosol] + phenylalanine [extracellular] + serine [cytosol] | several | - | SLC7A6 or SLC7A5 | 14770309, 14770310
HMR_5681 | methionine [cytosol] + Na+ [extracellular] + phenylalanine [extracellular] => methionine [extracellular] + Na+ [cytosol] + phenylalanine [cytosol] | several | - | SLC7A6 | 14770309, 14770310
HMR_5519 | methionine [cytosol] + valine [extracellular] <=> methionine [extracellular] + valine [cytosol] | several | - | SLC7A5 | 14770309, 14770310
HMR_5520 | methionine [cytosol] + threonine [extracellular] <=> methionine [extracellular] + threonine [cytosol] | several | - | SLC7A5 | 14770309, 14770310
HMR_5650 | methionine [extracellular] + Na+ [extracellular] + serine [cytosol] => methionine [cytosol] + Na+ [cytosol] + serine [extracellular] | several | - | SLC7A6 or SLC7A5 | 14770309, 14770310
HMR_5635 | methionine [cytosol] + Na+ [extracellular] + serine [extracellular] => methionine [extracellular] + Na+ [cytosol] + serine [cytosol] | several | - | SLC7A6 or SLC7A5 | 14770309, 14770310
HMR_5651 | methionine [extracellular] + Na+ [extracellular] + tryptophan [cytosol] => methionine [cytosol] + Na+ [cytosol] + tryptophan [extracellular] | several | - | SLC7A6 or SLC7A5 | 14770309, 14770310
HMR_5666 | methionine [cytosol] + Na+ [extracellular] + tryptophan [extracellular] => methionine [extracellular] + Na+ [cytosol] + tryptophan [cytosol] | several | - | SLC7A6 or SLC7A5 | 14770309, 14770310
HMR_5652 | methionine [extracellular] + Na+ [extracellular] + phenylalanine [cytosol] => methionine [cytosol] + Na+ [cytosol] + phenylalanine [extracellular] | several | - | SLC7A6 or SLC7A5 | 14770309, 14770310
HMR_5696 | methionine [cytosol] + Na+ [extracellular] + tyrosine [extracellular] => methionine [extracellular] + Na+ [cytosol] + tyrosine [cytosol] | several | - | SLC7A6 | 14770309, 14770310
HMR_5653 | methionine [extracellular] + Na+ [extracellular] + tyrosine [cytosol] => methionine [cytosol] + Na+ [cytosol] + tyrosine [extracellular] | several | - | SLC7A6 or SLC7A5 | 14770309, 14770310
HMR_5726 | leucine [extracellular] + methionine [cytosol] + Na+ [extracellular] => leucine [cytosol] + methionine [extracellular] + Na+ [cytosol] | several | - | SLC7A6 | 14770309, 14770310
HMR_5640 | leucine [cytosol] + Na+ [extracellular] + serine [extracellular] => leucine [extracellular] + Na+ [cytosol] + serine [cytosol] | several | - | SLC7A6 or SLC7A5 | 14770309, 14770310
HMR_5725 | leucine [extracellular] + Na+ [extracellular] + serine [cytosol] => leucine [cytosol] + Na+ [cytosol] + serine [extracellular] | several | - | SLC7A6 | 14770309, 14770310
HMR_5655 | leucine [cytosol] + methionine [extracellular] + Na+ [extracellular] => leucine [extracellular] + methionine [cytosol] + Na+ [cytosol] | several | - | SLC7A6 or SLC7A5 | 14770309, 14770310
HMR_5727 | leucine [extracellular] + Na+ [extracellular] + tryptophan [cytosol] => leucine [cytosol] + Na+ [cytosol] + tryptophan [extracellular] | several | - | SLC7A6 | 14770309, 14770310
HMR_5670 | leucine [cytosol] + Na+ [extracellular] + tryptophan [extracellular] => leucine [extracellular] + Na+ [cytosol] + tryptophan [cytosol] | several | - | SLC7A6 or SLC7A5 | 14770309, 14770310
HMR_5728 | leucine [extracellular] + Na+ [extracellular] + phenylalanine [cytosol] => leucine [cytosol] + Na+ [cytosol] + phenylalanine [extracellular] | several | - | SLC7A6 | 14770309, 14770310
HMR_5685 | leucine [cytosol] + Na+ [extracellular] + phenylalanine [extracellular] => leucine [extracellular] + Na+ [cytosol] + phenylalanine [cytosol] | several | - | SLC7A6 | 14770309, 14770310
HMR_5729 | leucine [extracellular] + Na+ [extracellular] + tyrosine [cytosol] => leucine [cytosol] + Na+ [cytosol] + tyrosine [extracellular] | several | - | SLC7A6 | 14770309, 14770310
HMR_5700 | leucine [cytosol] + Na+ [extracellular] + tyrosine [extracellular] => leucine [extracellular] + Na+ [cytosol] + tyrosine [cytosol] | several | - | SLC7A6 | 14770309, 14770310
HMR_5731 | leucine [extracellular] + Na+ [extracellular] + proline [cytosol] => leucine [cytosol] + Na+ [cytosol] + proline [extracellular] | several | - | SLC7A6 | 14770309, 14770310
HMR_5746 | leucine [cytosol] + Na+ [extracellular] + proline [extracellular] => leucine [extracellular] + Na+ [cytosol] + proline [cytosol] | several | - | SLC7A6 | 14770309, 14770310
HMR_5733 | leucine [extracellular] + Na+ [extracellular] + valine [cytosol] => leucine [cytosol] + Na+ [cytosol] + valine [extracellular] | several | - | SLC7A6 | 14770309, 14770310
HMR_5776 | leucine [cytosol] + Na+ [extracellular] + valine [extracellular] => leucine [extracellular] + Na+ [cytosol] + valine [cytosol] | several | - | SLC7A6 | 14770309, 14770310
HMR_5734 | leucine [extracellular] + Na+ [extracellular] + threonine [cytosol] => leucine [cytosol] + Na+ [cytosol] + threonine [extracellular] | several | - | SLC7A6 | 14770309, 14770310
HMR_5791 | leucine [cytosol] + Na+ [extracellular] + threonine [extracellular] => leucine [extracellular] + Na+ [cytosol] + threonine [cytosol] | several | - | SLC7A6 | 14770309, 14770310
HMR_5872 | leucine [extracellular] + lysine [cytosol] + Na+ [extracellular] => leucine [cytosol] + lysine [extracellular] + Na+ [cytosol] | several | - | SLC7A6 | 14770309, 14770310
Transport of 3, 4-Dihydroxy-L-Phenylalanine by Lat1 in Association with 4F2Hc, Across the Apical Surface of the Membranes | L-dopa [extracellular] + leucine [cytosol] => L-dopa [cytosol] + leucine [extracellular] | several | - | SLC7A5 and SLC3A2 | 19035290, 12634921, 11901210
HMR_5873 | arginine [cytosol] + leucine [extracellular] + Na+ [extracellular] => arginine [extracellular] + leucine [cytosol] + Na+ [cytosol] | several | - | SLC7A6 or SLC7A7 or SLC3A2 | 14770309, 14770310
Hydrolysis of Leucylleucine | H2O + Leucylleucine <=> 2 leucine | cytosol | 3.4.13 | LAP3 | 1908238, 1931152
Transport of L-Kynurenine | leucine [cytosol] + kynurenine [extracellular] <=> kynurenine [cytosol] + leucine [extracellular] | several | 5.1.3.1 | SLC43A1 | -
Transport of L-Kynurenine | kynurenine [extracellular] <=> kynurenine [cytosol] | several | - | SLC43A1 or SLC43A2 | -
HMR_5874 | leucine [extracellular] + Na+ [extracellular] + ornithine [cytosol] => leucine [cytosol] + Na+ [cytosol] + ornithine [extracellular] | several | - | SLC7A6 | 14770309, 14770310
HMR_5875 | histidine [cytosol] + leucine [extracellular] + Na+ [extracellular] => histidine [extracellular] + leucine [cytosol] + Na+ [cytosol] | several | - | SLC7A6 | 14770309, 14770310
HMR_6384 | H+ [cytosol] + histidine [extracellular] + Na+ [extracellular] => H+ [extracellular] + histidine [cytosol] + Na+ [cytosol] | several | - | SLC38A2 or SLC6A14 | 12845534
HMR_5830 | glycine [extracellular] + histidine [cytosol] + Na+ [extracellular] => glycine [cytosol] + histidine [extracellular] + Na+ [cytosol] | several | - | SLC7A6 | 14770309, 14770310
Transport of L-Histidine by Y+Lat1 Or Y+Lat2 Transporters | arginine [cytosol] + histidine [extracellular] + Na+ [extracellular] => arginine [extracellular] + histidine [cytosol] + Na+ [cytosol] | several | - | (SLC7A6 and SLC3A2) or (SLC7A7 and SLC3A2) | 11546643, 18195088
HMR_5835 | alanine [extracellular] + histidine [cytosol] + Na+ [extracellular] => alanine [cytosol] + histidine [extracellular] + Na+ [cytosol] | several | - | SLC7A6 | 14770309, 14770310
Transport of Histidine by Y+Lat1 Or Y+Lat2 with Symporter of H | arginine [cytosol] + H+ [extracellular] + histidine [extracellular] => arginine [extracellular] + H+ [cytosol] + histidine [cytosol] | several | - | (SLC7A6 and SLC3A2) or (SLC7A7 and SLC3A2) | 11546643, 18195088
HMR_5840 | glutamine [extracellular] + histidine [cytosol] + Na+ [extracellular] => glutamine [cytosol] + histidine [extracellular] + Na+ [cytosol] | several | - | SLC7A6 | 14770309, 14770310
HMR_5845 | histidine [cytosol] + Na+ [extracellular] + serine [extracellular] => histidine [extracellular] + Na+ [cytosol] + serine [cytosol] | several | - | SLC7A6 | 14770309, 14770310
HMR_5503 | serine [cytosol] + tyrosine [extracellular] <=> serine [extracellular] + tyrosine [cytosol] | several | - | SLC7A5 | 14770309, 14770310
HMR_5508 | serine [cytosol] + valine [extracellular] <=> serine [extracellular] + valine [cytosol] | several | - | SLC7A5 | 14770309, 14770310
HMR_5509 | serine [cytosol] + threonine [extracellular] <=> serine [extracellular] + threonine [cytosol] | several | - | SLC7A5 | 14770309, 14770310
HMR_5636 | Na+ [extracellular] + serine [extracellular] + tryptophan [cytosol] => Na+ [cytosol] + serine [cytosol] + tryptophan [extracellular] | several | - | SLC7A6 or SLC7A5 | 14770309, 14770310
HMR_5665 | Na+ [extracellular] + serine [cytosol] + tryptophan [extracellular] => Na+ [cytosol] + serine [extracellular] + tryptophan [cytosol] | several | - | SLC7A6 or SLC7A5 | 14770309, 14770310
HMR_5638 | Na+ [extracellular] + serine [extracellular] + tyrosine [cytosol] => Na+ [cytosol] + serine [cytosol] + tyrosine [extracellular] | several | - | SLC7A6 or SLC7A5 | 14770309, 14770310
HMR_5695 | Na+ [extracellular] + serine [cytosol] + tyrosine [extracellular] => Na+ [cytosol] + serine [extracellular] + tyrosine [cytosol] | several | - | SLC7A6 | 14770309, 14770310
HMR_5641 | Na+ [extracellular] + proline [cytosol] + serine [extracellular] => Na+ [cytosol] + proline [extracellular] + serine [cytosol] | several | - | SLC7A6 or SLC7A5 | 14770309, 14770310
HMR_5527 | proline [cytosol] + tryptophan [extracellular] <=> proline [extracellular] + tryptophan [cytosol] | several | - | SLC7A5 or ABCA1 | 14770309, 14770310
HMR_5544 | proline [cytosol] + tyrosine [extracellular] <=> proline [extracellular] + tyrosine [cytosol] | several | - | SLC7A5 | 14770309, 14770310
HMR_5564 | proline [cytosol] + valine [extracellular] <=> proline [extracellular] + valine [cytosol] | several | - | SLC7A5 | 14770309, 14770310
HMR_5565 | proline [cytosol] + threonine [extracellular] <=> proline [extracellular] + threonine [cytosol] | several | - | SLC7A5 | 14770309, 14770310